Phenylalanine metabolism in an organism or community that the file does not name
Subsystem of model_Cparapsilosis_Clean (Jeong-Ih-Shin/polymicrobial-otitis-gem), a genome-scale metabolic model of an organism or community that the file does not name. It holds 11 reactions and 19 genes.

1. Acetyl-CoA + D-Phenylalanine <=> CoA + N-Acetyl-D-phenylalanine (R03903__cyto), EC 2.3.1.36
   C00024_Acetyl-CoA + C02265_D-Phenylalanine ⇌ C00010_CoA + C05620_N-Acetyl-D-phenylalanine  (cytoplasmic)
   Genes: CPAR2_603360
   KEGG R03903

2. Succinyl-CoA + Acetyl-CoA <=> CoA + 3-Oxoadipyl-CoA (R00829__cyto), EC 2.3.1.174, 2.3.1.16
   C00091_Succinyl-CoA + C00024_Acetyl-CoA ⇌ C00010_CoA + C02232_3-Oxoadipyl-CoA  (cytoplasmic)
   Genes: CPAR2_212970 or CPAR2_503690 or CPAR2_800020
   KEGG R00829

3. Phenylacetaldehyde + NADP+ + H2O <=> Phenylacetic acid + NADPH + H+ (R02537__pero), EC 1.2.1.5
   C00006_NADP+ + C00601_Phenylacetaldehyde + C00001 ⇌ C07086_Phenylacetic acid + C00005_NADPH + C00080_H+  (peroxisome)
   Genes: CPAR2_203980 or CPAR2_212210 or CPAR2_108810
   KEGG R02537

4. Phenylacetaldehyde + NAD+ + H2O <=> Phenylacetic acid + NADH + H+ (R02536__pero), EC 1.2.1.5
   C00003_NAD+ + C00601_Phenylacetaldehyde + C00001 ⇌ C00004_NADH + C07086_Phenylacetic acid + C00080_H+  (peroxisome)
   Genes: CPAR2_212210 or CPAR2_203980 or CPAR2_108810
   KEGG R02536

5. L-Phenylalanine + 2-Oxoglutarate <=> Phenylpyruvate + L-Glutamate (R00694__cyto), EC 2.6.1.57, 2.6.1.5, 2.6.1.1, 2.6.1.9
   C00026_2-Oxoglutarate + C00079_L-Phenylalanine ⇌ C00166_Phenylpyruvate + C00025_L-Glutamate  (cytoplasmic)
   Genes: CPAR2_213450 or CPAR2_603290 or CPAR2_400400 or CPAR2_402380 or CPAR2_500520 or CPAR2_701830 or CPAR2_206490
   KEGG R00694

6. Phenylpyruvate <=> Phenylacetaldehyde + CO2 (R01377__cyto), EC 1.7.1.17
   C00166_Phenylpyruvate ⇌ C00601_Phenylacetaldehyde + C00011  (cytoplasmic)
   KEGG R01377

7. Phenylacetaldehyde + NADP+ + H2O <=> Phenylacetic acid + NADPH + H+ (R02537__cyto), EC 1.2.1.5
   C00006_NADP+ + C00601_Phenylacetaldehyde + C00001 ⇌ C00005_NADPH + C00080_H+ + C07086_Phenylacetic acid  (cytoplasmic)
   Genes: CPAR2_203980 or CPAR2_108810 or CPAR2_212210
   KEGG R02537

8. Phenylacetaldehyde + NAD+ + H2O <=> Phenylacetic acid + NADH + H+ (R02536__cyto), EC 1.2.1.39, 1.2.1.5
   C00003_NAD+ + C00601_Phenylacetaldehyde + C00001 ⇌ C00004_NADH + C00080_H+ + C07086_Phenylacetic acid  (cytoplasmic)
   Genes: CPAR2_212210 or CPAR2_108810 or CPAR2_203980
   KEGG R02536

9. 2-Phenylacetamide + H2O <=> Phenylacetic acid + Ammonia (R02540__cyto), EC 1.2.1.3
   C02505_2-Phenylacetamide + C00001 ⇌ C00014_Ammonia + C07086_Phenylacetic acid  (cytoplasmic)
   Genes: CPAR2_702980 or CPAR2_109500 or CPAR2_203980
   KEGG R02540

10. Phenethylamine + Oxygen + H2O <=> Phenylacetaldehyde + Ammonia + Hydrogen peroxide (R02613__cyto), EC 1.4.3.4, 1.4.3.21
   C00007_Oxygen + C05332_Phenethylamine + C00001 ⇌ C00014_Ammonia + C00027_Hydrogen peroxide + C00601_Phenylacetaldehyde  (cytoplasmic)
   Genes: CPAR2_211650 or CPAR2_104430
   KEGG R02613

11. Phenylpyruvate + Oxygen => 2-Hydroxyphenylacetate + CO2 (R01372__cyto), EC 1.13.11.27
   C00007_Oxygen + C00166_Phenylpyruvate → C05852_2-Hydroxyphenylacetate + C00011  (cytoplasmic)
   Genes: CPAR2_104630
   KEGG R01372

Genes: CPAR2_104630, CPAR2_603360, CPAR2_203980, CPAR2_212210, CPAR2_108810, CPAR2_213450, CPAR2_603290, CPAR2_400400, CPAR2_402380, CPAR2_500520, CPAR2_701830, CPAR2_206490, CPAR2_702980, CPAR2_109500, CPAR2_212970, CPAR2_503690, CPAR2_800020, CPAR2_211650, CPAR2_104430